One subsystem of The Consensus Genome-Scale Metabolic Model of Yeast (hongzhonglu/digital_cell_course), a genome-scale metabolic model of Saccharomyces cerevisiae S288C: 13 reactions.

1. H2O transport, cytoplasm-vacuolar membrane
   H2O [cytoplasm] <-> H2O [vacuolar membrane]
   MetaNetX MNXR98641

2. H+ transport, cytoplasm-vacuolar membrane
   H+ [cytoplasm] <-> H+ [vacuolar membrane]
   MetaNetX MNXR100765

3. ATP transport, cytoplasm-vacuolar membrane
   ATP [cytoplasm] <-> ATP [vacuolar membrane]
   MetaNetX MNXR96140

4. ADP transport, cytoplasm-vacuolar membrane
   ADP [cytoplasm] <-> ADP [vacuolar membrane]
   MetaNetX MNXR95484

5. carbon dioxide transport, cytoplasm-vacuolar membrane
   carbon dioxide [cytoplasm] <-> carbon dioxide [vacuolar membrane]
   MetaNetX MNXR96810

6. 1-phosphatidyl-1D-myo-inositol 3,5-bisphosphate (1-16:0, 2-16:1) transport, vacuolar membrane-cytoplasm
   1-phosphatidyl-1D-myo-inositol 3,5-bisphosphate (1-16:0, 2-16:1) [vacuolar membrane] <-> 1-phosphatidyl-1D-myo-inositol 3,5-bisphosphate (1-16:0, 2-16:1) [cytoplasm]

7. 1-phosphatidyl-1D-myo-inositol 3,5-bisphosphate (1-16:1, 2-16:1) transport, vacuolar membrane-cytoplasm
   1-phosphatidyl-1D-myo-inositol 3,5-bisphosphate (1-16:1, 2-16:1) [vacuolar membrane] <-> 1-phosphatidyl-1D-myo-inositol 3,5-bisphosphate (1-16:1, 2-16:1) [cytoplasm]

8. 1-phosphatidyl-1D-myo-inositol 3,5-bisphosphate (1-18:0, 2-16:1) transport, vacuolar membrane-cytoplasm
   1-phosphatidyl-1D-myo-inositol 3,5-bisphosphate (1-18:0, 2-16:1) [vacuolar membrane] <-> 1-phosphatidyl-1D-myo-inositol 3,5-bisphosphate (1-18:0, 2-16:1) [cytoplasm]

9. 1-phosphatidyl-1D-myo-inositol 3,5-bisphosphate (1-18:1, 2-16:1) transport, vacuolar membrane-cytoplasm
   1-phosphatidyl-1D-myo-inositol 3,5-bisphosphate (1-18:1, 2-16:1) [vacuolar membrane] <-> 1-phosphatidyl-1D-myo-inositol 3,5-bisphosphate (1-18:1, 2-16:1) [cytoplasm]

10. 1-phosphatidyl-1D-myo-inositol 3,5-bisphosphate (1-16:0, 2-18:1) transport, vacuolar membrane-cytoplasm
   1-phosphatidyl-1D-myo-inositol 3,5-bisphosphate (1-16:0, 2-18:1) [vacuolar membrane] <-> 1-phosphatidyl-1D-myo-inositol 3,5-bisphosphate (1-16:0, 2-18:1) [cytoplasm]

11. 1-phosphatidyl-1D-myo-inositol 3,5-bisphosphate (1-16:1, 2-18:1) transport, vacuolar membrane-cytoplasm
   1-phosphatidyl-1D-myo-inositol 3,5-bisphosphate (1-16:1, 2-18:1) [vacuolar membrane] <-> 1-phosphatidyl-1D-myo-inositol 3,5-bisphosphate (1-16:1, 2-18:1) [cytoplasm]

12. 1-phosphatidyl-1D-myo-inositol 3,5-bisphosphate (1-18:0, 2-18:1) transport, vacuolar membrane-cytoplasm
   1-phosphatidyl-1D-myo-inositol 3,5-bisphosphate (1-18:0, 2-18:1) [vacuolar membrane] <-> 1-phosphatidyl-1D-myo-inositol 3,5-bisphosphate (1-18:0, 2-18:1) [cytoplasm]

13. 1-phosphatidyl-1D-myo-inositol 3,5-bisphosphate (1-18:1, 2-18:1) transport, vacuolar membrane-cytoplasm
   1-phosphatidyl-1D-myo-inositol 3,5-bisphosphate (1-18:1, 2-18:1) [vacuolar membrane] <-> 1-phosphatidyl-1D-myo-inositol 3,5-bisphosphate (1-18:1, 2-18:1) [cytoplasm]

Subsystem: Transport [c, vm]